Plant polysaccharide degradation in Enterococcus faecium UAA909
Subsystem of AGORA2 Enterococcus faecium UAA909, a genome-scale metabolic model of Enterococcus faecium UAA909, version 2.01. It holds 7 reactions and 3 genes.

1. arabinotriose arabinosidase (ARABASE3e), EC 3.2.1.55
   Arabinotriose + 2 H2O → 3 L-arabinose  (extracellular space)
   Genes: SMK_RS05970 or SMK_RS05995

2. a-galactosidase (melibiose) (GALS3), EC 3.2.1.22
   H2O + Melibiose → D-Galactose + D-glucose  (cytosol)
   Genes: SMK_RS11610

3. a-galactosidase (stachyose) (STYSGH), EC 3.2.1.22
   H2O + Stachyose ⇌ D-Galactose + Raffinose  (cytosol)
   Genes: SMK_RS11610

4. Raffinose galactohydrolase (RAFGH), EC 3.2.1.22
   H2O + Raffinose → D-Galactose + Sucrose  (cytosol)
   Genes: SMK_RS11610

5. Beta-2-1 fructan degradation, extracellular (KESTOASEe), EC 3.2.1.65
   2 H2O + Kestose (2 fru, 1 glc inulin-type fructo-oligosaccharide) → 2 D-Fructose + D-glucose  (extracellular space)

6. Beta-2-1 fructan degradation, extracellular (KESTOPTASEe), EC 3.2.1.65
   4 H2O + Kestopentaose (4 fru, 1 glc inulin-type fructo-oligosaccharide) → 4 D-Fructose + D-glucose  (extracellular space)

7. Beta-2-1 fructan degradation, extracellular (KESTOTTRASEe), EC 3.2.1.65
   3 H2O + Kestotetraose (3 fru, 1 glc inulin-type fructo-oligosaccharide) → 3 D-Fructose + D-glucose  (extracellular space)